One subsystem of Rhodopseudomonas palustris CGA009 (jmcamza/biotech-strains-gems), a genome-scale metabolic model of Rhodopseudomonas palustris CGA009: 5 reactions and 5 genes.
The model file names no subsystems; reactions are grouped by the subsystem or pathway that their identifiers have in BiGG, VMH, KEGG or MetaCyc, so a group may be only a fragment of its pathway.

- Adenosine 5'-phosphosulfate + Reduced thioredoxin => AMP + 2 H+ + Sulfite + Oxidized thioredoxin in the cytosol. Adenosine 5'-phosphosulfate reductase; (EC 1.8.4.10), encoded by WP_085977285.1.
- 5 H+ + 3 NADPH + Sulfite => 3 H2O + Hydrogen sulfide + 3 NADP+ in the cytosol. Sulfite reductase (NADPH2) (EC 1.8.1.2), encoded by I8G32_RS21720 and I8G32_RS22845.
- Reduced FMN + O2 + Taurine => Aminoacetaldehyde + FMN + H+ + H2O + Sulfite in the cytosol. FMNH2 dependent monooxygenase, encoded by ssuD.
- Aminoacetaldehyde + H2O + NAD+ => Glycine + 2 H+ + NADH in the cytosol. Aminoacetaldehyde oxidation, encoded by WP_011156770.1.
- 3 H2O + 3 NADP+ + Methanethiol <=> 4 H+ + Methanesulfonate + 3 NADPH in the cytosol. Metanesulfonate reductase  NADPH2 (EC 1.8.2.2), no gene assigned.

Subsystem: Sulfur metabolism